Galactose metabolism in Staphylococcus aureus subsp aureus CGS01
Subsystem of AGORA2 Staphylococcus aureus subsp aureus CGS01, a genome-scale metabolic model of Staphylococcus aureus subsp aureus CGS01, version 2.01. It holds 9 reactions and 8 genes.

- H2O + Lactose 6-phosphate <-> 6-Phospho-D-galactose + D-glucose in the cytosol. 6-phospho-beta-galactosidase (EC 3.2.1.85), no gene assigned.
- H2O + Lactose 6-phosphate <-> 6-Phospho-D-galactose + beta D-glucose in the cytosol. 6-phospho-beta-galactosidase (EC 3.2.1.85), encoded by CGSSA01_RS19240. MetaNetX MNXR59466.
- 6-Phospho-D-galactose <-> D-Tagatose 6-phosphate in the cytosol. galactose-6-phosphate isomerase (EC 5.3.1.26), encoded by CGSSA01_RS19210 or CGSSA01_RS19215. MetaNetX MNXR55526.
- Galactitol 1-phosphate + NAD+ <-> H+ + NADH + D-Tagatose 6-phosphate in the cytosol. Galactitol-1-phosphate dehydrogenase (EC 1.1.1.251), encoded by CGSSA01_RS17830. MetaNetX MNXR2713.
- ATP + D-Galactose -> ADP + D-galactopyranose 1-phosphate + H+ in the cytosol. Galactokinase (EC 2.7.1.6), no gene assigned. MetaNetX MNXR32659.
- D-galactopyranose 1-phosphate + UDPglucose <-> D-Glucose 1-phosphate + UDP-D-galactose(2-) in the cytosol. UDPglucose-Hexose-1-Phosphate Uridylyltransferase (EC 2.7.7.12), no gene assigned. KEGG R00955; MetaNetX MNXR105090.
- D-Glucose 1-phosphate + H+ + UTP <-> Diphosphate + UDPglucose in the cytosol. UTP-Glucose-1-Phosphate Uridylyltransferase (EC 2.7.7.9), encoded by CGSSA01_RS23670. MetaNetX MNXR69105.
- UDPglucose <-> UDP-D-galactose(2-) in the cytosol. UDPglucose 4-Epimerase (EC 5.1.3.2), encoded by CGSSA01_RS18245 or CGSSA01_RS26885. KEGG R00291; MetaNetX MNXR105057.
- D-Tagatose 1,6-biphosphate <-> Dihydroxyacetone phosphate + Glyceraldehyde 3-phosphate in the cytosol. Tagatose-bisphosphate aldolase (EC 4.1.2.40), encoded by CGSSA01_RS19225. MetaNetX MNXR51075.

Genes: CGSSA01_RS19240, CGSSA01_RS19210, CGSSA01_RS19215, CGSSA01_RS23670, CGSSA01_RS17830, CGSSA01_RS19225, CGSSA01_RS18245, CGSSA01_RS26885